AGORA2 Streptococcus agalactiae SS1014: Glycerophospholipid metabolism
Organism: Streptococcus agalactiae SS1014
121 reactions and 40 genes.

- 14-methyl-hexa-decanoyl-ACP + CoA ⇌ acyl carrier protein + fa12coa,Anteiso-C17:0 CoA Anteisoheptadecanoyl-CoA in the cytosol. 14-methyl-hexa-decanoyl-ACP[acyl-carrier-protein] transferase (EC 2.3.1.180), encoded by fabD [WP_001044779.1] or GBS1014_RS07610.
- 2-methylbutanoyl-CoA(4-) + acyl carrier protein ⇌ 2-methylbutanoyl-ACP,2-methylbutyryl-ACP + CoA in the cytosol. 2-methylbutanoyl-CoA[acyl-carrier-protein] transferase (EC 2.3.1.180), encoded by GBS1014_RS07610 or fabD [WP_001044779.1].
- 12-methyl-tetra-decanoyl-ACP + CoA ⇌ acyl carrier protein + fa4coa,Anteiso-C15:0 CoA Anteisopentadecanoyl-CoA in the cytosol. 12-methyl-tetra-decanoyl-ACP[acyl-carrier-protein] transferase (EC 2.3.1.180), encoded by fabD [WP_001044779.1] or GBS1014_RS07610.
- acyl carrier protein + isobutyryl-CoA(4-) ⇌ 2-methylpropionyl-ACP,isobutyryl-ACP + CoA in the cytosol. 2-methylpropionyl-CoA[acyl-carrier-protein] transferase (EC 2.3.1.180), encoded by GBS1014_RS07610 or fabD [WP_001044779.1].
- 14-methyl-pentadecanoyl-ACP + CoA ⇌ acyl carrier protein + fa6coa,Iso-C16:0 CoA Isohexadecanoyl-CoA in the cytosol. 14-methyl-pentadecanoyl-ACP[acyl-carrier-protein] transferase (EC 2.3.1.180), encoded by fabD [WP_001044779.1] or GBS1014_RS07610.
- 15-methyl-hexa-decanoyl-ACP + CoA ⇌ acyl carrier protein + fa11coa, Iso-C17:0 CoA Isoheptadecanoyl-CoA in the cytosol. 15-methyl-hexa-decanoyl-ACP[acyl-carrier-protein] transferase (EC 2.3.1.180), encoded by fabD [WP_001044779.1] or GBS1014_RS07610.
- 13-methyl-tetra-decanoyl-ACP + CoA ⇌ acyl carrier protein + fa3coa,Iso-C15:0 CoA Isopentadecanoyl-CoA in the cytosol. 13-methyl-tetra-decanoyl-ACP[acyl-carrier-protein] transferase (EC 2.3.1.180), encoded by fabD [WP_001044779.1] or GBS1014_RS07610.
- 12-methyl-tridecanoyl-ACP + CoA ⇌ acyl carrier protein + fa1coa,Iso-C14:0 CoA Isotetradecanoyl-CoA in the cytosol. 12-methyl-tridecanoyl-ACP[acyl-carrier-protein] transferase (EC 2.3.1.180), encoded by fabD [WP_001044779.1] or GBS1014_RS07610.
- acyl carrier protein + Isovaleryl-CoA ⇌ 3-methylbutanoyl-ACP,isovaleryl-ACP + CoA in the cytosol. 3-methylbutanoyl-CoA[acyl-carrier-protein] transferase (EC 2.3.1.180), encoded by fabD [WP_001044779.1] or GBS1014_RS07610.
- CoA + Palmitoyl-ACP (n-C16:0ACP) ⇌ acyl carrier protein + Palmitoyl-CoA (n-C16:0CoA) in the cytosol. hexadecanoyl-ACP[acyl-carrier-protein] transferase (EC 2.3.1.180), encoded by GBS1014_RS07610 or fabD [WP_001044779.1].
- CoA + Octadecanoyl-ACP (n-C18:0ACP) ⇌ acyl carrier protein + Stearoyl-CoA (n-C18:0CoA) in the cytosol. stearyl-ACP[acyl-carrier-protein] transferase (EC 2.3.1.180), encoded by GBS1014_RS07610 or fabD [WP_001044779.1].
- CoA + Myristoyl-ACP (n-C14:0ACP) ⇌ acyl carrier protein + Tetradecanoyl-CoA (n-C14:0CoA) in the cytosol. tetradecanoyl-ACP[acyl-carrier-protein] transferase (EC 2.3.1.180), encoded by GBS1014_RS07610 or fabD [WP_001044779.1].
- 1-tetradecanoyl-sn-glycerol 3-phosphate + Tetradecanoyl-CoA (n-C14:0CoA) → CoA + 1,2-ditetradecanoyl-sn-glycerol 3-phosphate in the cytosol. myristoyl-1-acylglycerol-3-phosphate O-acyltransferase (EC 2.3.1.51), encoded by GBS1014_RS05720.
- CTP + H+ + 1,2-ditetradecanoyl-sn-glycerol 3-phosphate → CDP-1,2-ditetradecanoylglycerol + Diphosphate in the cytosol. CDP-diacylglycerol synthetase (n-C14:0) (EC 2.7.7.41), encoded by WP_000664683.1 or GBS1014_RS01185.
- CDP-1,2-ditetradecanoylglycerol + Glycerol 3-phosphate → CMP + H+ + Phosphatidylglycerophosphate (ditetradecanoyl, n-C14:0) in the cytosol. Phosphatidylglycerol synthase (n-C14:0) (EC 2.7.8.5), encoded by WP_000239224.1 or GBS1014_RS00120.
- 1-octadecanoyl-sn-glycerol 3-phosphate + Stearoyl-CoA (n-C18:0CoA) → CoA + 1,2-dioctadecanoyl-sn-glycerol 3-phosphate in the cytosol. stearoyl-1-acylglycerol-3-phosphate O-acyltransferase (EC 2.3.1.51), encoded by GBS1014_RS05720.
- CTP + H+ + 1,2-dioctadecanoyl-sn-glycerol 3-phosphate → CDP-1,2-dioctadecanoylglycerol + Diphosphate in the cytosol. CDP-diacylglycerol synthetase (n-C18:0) (EC 2.7.7.41), encoded by GBS1014_RS01185 or WP_000664683.1.
- CDP-1,2-dioctadecanoylglycerol + Glycerol 3-phosphate → CMP + H+ + Phosphatidylglycerophosphate (dioctadecanoyl, n-C18:0) in the cytosol. Phosphatidylglycerol synthase (n-C18:0) (EC 2.7.8.5), encoded by WP_000239224.1 or GBS1014_RS00120.
- H2O + Phosphatidylglycerophosphate (dioctadecanoyl, n-C18:0) → Phosphatidylglycerol (dioctadecanoyl, n-C18:0) + phosphate in the cytosol. phosphatidylglycerol phosphate phosphatase (n-C18:0) (EC 3.1.3.27), no gene assigned.
- 2 Phosphatidylglycerol (dioctadecanoyl, n-C18:0) ⇌ cardiolipin (tetraoctadecanoyl, n-C18:0) + Glycerol in the cytosol. stearoyl-cardiolipin synthase (EC 2.7.8.-), encoded by GBS1014_RS04585.
- 2 Phosphatidylglycerol (ditetradecanoyl, n-C14:0) ⇌ cardiolipin (tetratetradecanoyl, n-C14:0) + Glycerol in the cytosol. myristoyl-cardiolipin synthase (EC 2.7.8.-), encoded by GBS1014_RS04585.
- 2 Phosphatidylglycerol (dihexadecanoyl, n-C16:0) ⇌ cardiolipin (tetrahexadecanoyl, n-C16:0) + Glycerol in the cytosol. palmitoyl-cardiolipin synthase (EC 2.7.8.-), encoded by GBS1014_RS04585.
- 2 Phosphatidylglycerol (12-methyl-tetradecanoyl, anteiso-C15) ⇌ cardiolipin (12-methyl-tetradecanoyl, anteiso-C15) + Glycerol in the cytosol. anteisopentadecanoyl-cardiolipin synthase (EC 2.7.8.-), encoded by GBS1014_RS04585.
- 2 Phosphatidylglycerol (14-methyl-hexadecanoyl, anteiso-C17) ⇌ cardiolipin (14-methyl-hexadecanoyl, anteiso-C17) + Glycerol in the cytosol. anteisoheptadecanoyl-cardiolipin synthase (EC 2.7.8.-), encoded by GBS1014_RS04585.
- 2 Phosphatidylglycerol (12-methyltridecanoyl, iso-C14) ⇌ cardiolipin (12-methyl-tridecanoyl, iso-C14) + Glycerol in the cytosol. isotetradecanoyl-cardiolipin synthase (EC 2.7.8.-), encoded by GBS1014_RS04585.
- 2 Phosphatidylglycerol (13-methyltetradecanoyl, iso-C15) ⇌ cardiolipin (13-methyl-tetradecanoyl, iso-C15) + Glycerol in the cytosol. isopentadecanoyl-cardiolipin synthase (EC 2.7.8.-), encoded by GBS1014_RS04585.
- 2 Phosphatidylglycerol (14-methylpentadecanoyl, iso-C16) ⇌ cardiolipin (14-methyl-pentadecanoyl, iso-C16) + Glycerol in the cytosol. isohexadecanoyl-cardiolipin synthase (EC 2.7.8.-), encoded by GBS1014_RS04585.
- 2 Phosphatidylglycerol (15-methyl-hexadecanoyl, iso-C17) ⇌ cardiolipin (15-methyl-hexadecanoyl, iso-C17) + Glycerol in the cytosol. isoheptadecanoyl-cardiolipin synthase (EC 2.7.8.-), encoded by GBS1014_RS04585.
- Glycerol + NAD+ → glycerone + H+ + NADH in the cytosol. Glycerol dehydrogenase (EC 1.1.1.6), encoded by (QOR44_RS09470 [WP_000210838.1] or GBS1014_RS07675 or QOR44_RS01865 [WP_000862118.1] or GBS1014_RS00725) or (QOR44_RS01865 [WP_000862118.1] or GBS1014_RS00725 or GBS1014_RS07675 or QOR44_RS09470 [WP_000210838.1]).
- ATP + Glycerol → ADP + Glycerol 3-phosphate + H+ in the cytosol. Glycerol Kinase (EC 2.7.1.30), encoded by glpK [WP_000093527.1] or GBS1014_RS07965.
- Dodecanoyl-ACP (n-C12:0ACP) + Glycerol 3-phosphate → 1-acyl-sn-glycerol 3-phosphate(2-) + acyl carrier protein in the cytosol. glycerol-3-phosphate acyltransferase (C12:0) (EC 2.3.1.15), encoded by WP_001870900.1 or (GBS1014_RS04105 and GBS1014_RS09180).
- 1-acyl-sn-glycerol 3-phosphate(2-) + Dodecanoyl-ACP (n-C12:0ACP) → acyl carrier protein + 1,2-didodecanoyl-sn-glycerol 3-phosphate in the cytosol. 1-tetradecanoyl-sn-glycerol 3-phosphate O-acyltransferase (n-C12:0) (EC 2.3.1.51), encoded by GBS1014_RS05720.
- CTP + H+ + 1,2-didodecanoyl-sn-glycerol 3-phosphate → CDP-1,2-didodecanoylglycerol + Diphosphate in the cytosol. CDP-diacylglycerol synthetase (n-C12:0) (EC 2.7.7.41), encoded by GBS1014_RS01185 or WP_000664683.1.
- CDP-1,2-didodecanoylglycerol + Glycerol 3-phosphate → CMP + H+ + Phosphatidylglycerophosphate (didodecanoyl, n-C12:0) in the cytosol. Phosphatidylglycerol synthase (n-C12:0) (EC 2.7.8.5), encoded by WP_000239224.1 or GBS1014_RS00120.
- Glycerol 3-phosphate + Myristoyl-ACP (n-C14:0ACP) → 1-tetradecanoyl-sn-glycerol 3-phosphate + acyl carrier protein in the cytosol. glycerol-3-phosphate acyltransferase (C14:0) (EC 2.3.1.15), encoded by WP_001870900.1 or (GBS1014_RS09180 and GBS1014_RS04105).
- 1-tetradecanoyl-sn-glycerol 3-phosphate + Myristoyl-ACP (n-C14:0ACP) → acyl carrier protein + 1,2-ditetradecanoyl-sn-glycerol 3-phosphate in the cytosol. 1-tetradecanoyl-sn-glycerol 3-phosphate O-acyltransferase (n-C14:0) (EC 2.3.1.51), encoded by GBS1014_RS05720.
- Glycerol 3-phosphate + cis-tetradec-7-enoyl-[acyl-carrier protein] (n-C14:1) → 1-tetradec-7-enoyl-sn-glycerol 3-phosphate + acyl carrier protein in the cytosol. glycerol-3-phosphate acyltransferase (C14:1) (EC 2.3.1.15), encoded by WP_001870900.1 or (GBS1014_RS04105 and GBS1014_RS09180).
- 1-tetradec-7-enoyl-sn-glycerol 3-phosphate + cis-tetradec-7-enoyl-[acyl-carrier protein] (n-C14:1) → acyl carrier protein + 1,2-ditetradec-7-enoyl-sn-glycerol 3-phosphate in the cytosol. 1-tetradec-7-enoyl-sn-glycerol 3-phosphate O-acyltransferase (n-C14:1) (EC 2.3.1.51), encoded by GBS1014_RS05720.
- CTP + H+ + 1,2-ditetradec-7-enoyl-sn-glycerol 3-phosphate → CDP-1,2-ditetradec-7-enoylglycerol + Diphosphate in the cytosol. CDP-diacylglycerol synthetase (n-C14:1) (EC 2.7.7.41), encoded by WP_000664683.1 or GBS1014_RS01185.
- CDP-1,2-ditetradec-7-enoylglycerol + Glycerol 3-phosphate → CMP + H+ + Phosphatidylglycerophosphate (ditetradec-7-enoyl, n-C14:1) in the cytosol. Phosphatidylglycerol synthase (n-C14:1) (EC 2.7.8.5), encoded by GBS1014_RS00120 or WP_000239224.1.
- Glycerol 3-phosphate + Palmitoyl-ACP (n-C16:0ACP) → 1-hexadecanoyl-sn-glycerol 3-phosphate + acyl carrier protein in the cytosol. glycerol-3-phosphate acyltransferase (C16:0) (EC 2.3.1.15), encoded by WP_001870900.1 or (GBS1014_RS04105 and GBS1014_RS09180).
- 1-hexadecanoyl-sn-glycerol 3-phosphate + Palmitoyl-CoA (n-C16:0CoA) → CoA + 1,2-dihexadecanoyl-sn-glycerol 3-phosphate in the cytosol. palmitoyl-1-acylglycerol-3-phosphate O-acyltransferase (EC 2.3.1.51), encoded by GBS1014_RS05720.
- CTP + H+ + 1,2-dihexadecanoyl-sn-glycerol 3-phosphate → CDP-1,2-dihexadecanoylglycerol + Diphosphate in the cytosol. CDP-diacylglycerol synthetase (n-C16:0) (EC 2.7.7.41), encoded by GBS1014_RS01185 or WP_000664683.1.
- CDP-1,2-dihexadecanoylglycerol + Glycerol 3-phosphate → CMP + H+ + Phosphatidylglycerophosphate (dihexadecanoyl, n-C16:0) in the cytosol. Phosphatidylglycerol synthase (n-C16:0) (EC 2.7.8.5), encoded by GBS1014_RS00120 or WP_000239224.1.
- 1-hexadecanoyl-sn-glycerol 3-phosphate + Palmitoyl-ACP (n-C16:0ACP) → acyl carrier protein + 1,2-dihexadecanoyl-sn-glycerol 3-phosphate in the cytosol. 1-hexadecanoyl-sn-glycerol 3-phosphate O-acyltransferase (n-C16:0) (EC 2.3.1.51), encoded by GBS1014_RS05720.
- Glycerol 3-phosphate + cis-hexadec-9-enoyl-[acyl-carrier protein] (n-C16:1) → 1-hexadec-9-enoyl-sn-glycerol 3-phosphate + acyl carrier protein in the cytosol. glycerol-3-phosphate acyltransferase (C16:1) (EC 2.3.1.15), encoded by WP_001870900.1 or (GBS1014_RS04105 and GBS1014_RS09180).
- 1-hexadec-9-enoyl-sn-glycerol 3-phosphate + cis-hexadec-9-enoyl-[acyl-carrier protein] (n-C16:1) → acyl carrier protein + 1,2-dihexadec-9-enoyl-sn-glycerol 3-phosphate in the cytosol. 1-hexadec-7-enoyl-sn-glycerol 3-phosphate O-acyltransferase (n-C16:1) (EC 2.3.1.51), encoded by GBS1014_RS05720.
- CTP + H+ + 1,2-dihexadec-9-enoyl-sn-glycerol 3-phosphate → CDP-1,2-dihexadec-9-enoylglycerol + Diphosphate in the cytosol. CDP-diacylglycerol synthetase (n-C16:1) (EC 2.7.7.41), encoded by GBS1014_RS01185 or WP_000664683.1.
- CDP-1,2-dihexadec-9-enoylglycerol + Glycerol 3-phosphate → CMP + H+ + Phosphatidylglycerophosphate (dihexadec-9-enoyl, n-C16:1) in the cytosol. Phosphatidylglycerol synthase (n-C16:1) (EC 2.7.8.5), encoded by GBS1014_RS00120 or WP_000239224.1.
- Glycerol 3-phosphate + Octadecanoyl-ACP (n-C18:0ACP) → 1-octadecanoyl-sn-glycerol 3-phosphate + acyl carrier protein in the cytosol. glycerol-3-phosphate acyltransferase (C18:0) (EC 2.3.1.15), encoded by WP_001870900.1 or (GBS1014_RS04105 and GBS1014_RS09180).
- 1-octadecanoyl-sn-glycerol 3-phosphate + Octadecanoyl-ACP (n-C18:0ACP) → acyl carrier protein + 1,2-dioctadecanoyl-sn-glycerol 3-phosphate in the cytosol. 1-octadecanoyl-sn-glycerol 3-phosphate O-acyltransferase (n-C18:0) (EC 2.3.1.51), encoded by GBS1014_RS05720.
- H2O + 1,2-dioctadecanoyl-sn-glycerol 3-phosphate → 1,2-Diacyl-sn-glycerol (dioctadecanoyl, n-C18:0) + phosphate in the cytosol. Phosphatidate phosphatase (n-C18:0) (EC 3.1.3.4), no gene assigned.
- 1,2-Diacyl-sn-glycerol (dioctadecanoyl, n-C18:0) + ATP → ADP + H+ + 1,2-dioctadecanoyl-sn-glycerol 3-phosphate in the cytosol. diacylglycerol kinase (n-C18:0) (EC 2.7.1.107), encoded by WP_000833762.1 or GBS1014_RS02755 or WP_000744293.1 or WP_000177414.1.
- Glycerol 3-phosphate + cis-octadec-11-enoyl-[acyl-carrier protein] (n-C18:1) → 1-octadec-11-enoyl-sn-glycerol 3-phosphate + acyl carrier protein in the cytosol. glycerol-3-phosphate acyltransferase (C18:1) (EC 2.3.1.15), encoded by WP_001870900.1 or (GBS1014_RS04105 and GBS1014_RS09180).
- 1-octadec-11-enoyl-sn-glycerol 3-phosphate + cis-octadec-11-enoyl-[acyl-carrier protein] (n-C18:1) → acyl carrier protein + 1,2-dioctadec-11-enoyl-sn-glycerol 3-phosphate in the cytosol. 1-octadec-7-enoyl-sn-glycerol 3-phosphate O-acyltransferase (n-C18:1) (EC 2.3.1.51), encoded by GBS1014_RS05720.
- CTP + H+ + 1,2-dioctadec-11-enoyl-sn-glycerol 3-phosphate → CDP-1,2-dioctadec-11-enoylglycerol + Diphosphate in the cytosol. CDP-diacylglycerol synthetase (n-C18:1) (EC 2.7.7.41), encoded by WP_000664683.1 or GBS1014_RS01185.
- CDP-1,2-dioctadec-11-enoylglycerol + Glycerol 3-phosphate → CMP + H+ + Phosphatidylglycerophosphate (dioctadec-11-enoyl, n-C18:1) in the cytosol. Phosphatidylglycerol synthase (n-C18:1) (EC 2.7.8.5), encoded by GBS1014_RS00120 or WP_000239224.1.
- fa4coa,Anteiso-C15:0 CoA Anteisopentadecanoyl-CoA + Glycerol 3-phosphate + H+ → 1-anteisopentadecanoyl-sn-glycerol 3-phosphate (12-methyl-tetradecanoyl, anteiso-C15) + CoA in the cytosol. anteisopentadecanoyl-glycerol-3-phosphate O-acyltransferase (EC 2.3.1.15), encoded by WP_001870900.1 or (GBS1014_RS04105 and GBS1014_RS09180).
- 1-anteisopentadecanoyl-sn-glycerol 3-phosphate (12-methyl-tetradecanoyl, anteiso-C15) + fa4coa,Anteiso-C15:0 CoA Anteisopentadecanoyl-CoA → CoA + H+ + 1,2-dianteisopentadecanoyl-sn-glycerol 3-phosphate (12-methyl-tetradecanoyl, anteiso-C15) in the cytosol. anteisopentadecanoyl-1-acylglycerol-3-phosphate O-acyltransferase (EC 2.3.1.51), encoded by GBS1014_RS05720.
- CTP + H+ + 1,2-dianteisopentadecanoyl-sn-glycerol 3-phosphate (12-methyl-tetradecanoyl, anteiso-C15) → CDP-1,2-dianteisopentadecanoylglycerol (12-methyl-tetradecanoyl, anteiso-C15) + Diphosphate in the cytosol. anteisopentadecanoyl-phosphatidate cytidylyltransferase (EC 2.7.7.41), encoded by GBS1014_RS01185 or WP_000664683.1.
- CDP-1,2-dianteisopentadecanoylglycerol (12-methyl-tetradecanoyl, anteiso-C15) + Glycerol 3-phosphate → CMP + H+ + Phosphatidylglycerophosphate (12-methyl-tetradecanoyl, anteiso-C15) in the cytosol. anteisopentadecanoyl-CDPdiacylglycerolsn-glycerol-3-phosphate 3-phosphatidyltransferase (EC 2.7.8.5), encoded by WP_000239224.1 or GBS1014_RS00120.
- fa12coa,Anteiso-C17:0 CoA Anteisoheptadecanoyl-CoA + Glycerol 3-phosphate → 1-anteisoheptadecanoyl-sn-glycerol 3-phosphate (14-methyl-hexadecanoyl, anteiso-C17) + CoA in the cytosol. anteisoheptadecanoyl-glycerol-3-phosphate O-acyltransferase (EC 2.3.1.15), encoded by WP_001870900.1 or (GBS1014_RS04105 and GBS1014_RS09180).
- 1-anteisoheptadecanoyl-sn-glycerol 3-phosphate (14-methyl-hexadecanoyl, anteiso-C17) + fa12coa,Anteiso-C17:0 CoA Anteisoheptadecanoyl-CoA → CoA + 1,2-dianteisoheptadecanoyl-sn-glycerol 3-phosphate (14-methyl-hexadecanoyl, anteiso-C17) in the cytosol. anteisoheptadecanoyl-1-acylglycerol-3-phosphate O-acyltransferase (EC 2.3.1.51), encoded by GBS1014_RS05720.
- CTP + H+ + 1,2-dianteisoheptadecanoyl-sn-glycerol 3-phosphate (14-methyl-hexadecanoyl, anteiso-C17) → CDP-1,2-dianteisoheptadecanoylglycerol (14-methyl-hexadecanoyl, anteiso-C17) + Diphosphate in the cytosol. anteisoheptadecanoyl-phosphatidate cytidylyltransferase (EC 2.7.7.41), encoded by GBS1014_RS01185 or WP_000664683.1.
- CDP-1,2-dianteisoheptadecanoylglycerol (14-methyl-hexadecanoyl, anteiso-C17) + Glycerol 3-phosphate → CMP + H+ + Phosphatidylglycerophosphate (14-methyl-hexadecanoyl, anteiso-C17) in the cytosol. anteisoheptadecanoyl-CDPdiacylglycerolsn-glycerol-3-phosphate 3-phosphatidyltransferase (EC 2.7.8.5), encoded by GBS1014_RS00120 or WP_000239224.1.
- H2O + Phosphatidylglycerophosphate (14-methyl-hexadecanoyl, anteiso-C17) → Phosphatidylglycerol (14-methyl-hexadecanoyl, anteiso-C17) + phosphate in the cytosol. anteisoheptadecanoyl-Phosphatidylglycerophosphate phosphohydrolase (EC 3.1.3.27), no gene assigned.
- CDP-1,2-dianteisoheptadecanoylglycerol (14-methyl-hexadecanoyl, anteiso-C17) + L-serine → CMP + H+ + Phosphatidylserine (14-methyl-hexadecanoyl, anteiso-C17) in the cytosol. anteisoheptadecanoyl-CDPdiacylglycerol-serine O-phosphatidyltransferase (EC 2.7.8.8), no gene assigned.
- H+ + Phosphatidylserine (14-methyl-hexadecanoyl, anteiso-C17) → CO2 + Phosphatidylethanolamine (14-methyl-hexadecanoyl, anteiso-C17) in the cytosol. anteisoheptadecanoyl-phosphatidylserine decarboxylase (EC 4.1.1.65), no gene assigned.
- H2O + 1,2-dianteisoheptadecanoyl-sn-glycerol 3-phosphate (14-methyl-hexadecanoyl, anteiso-C17) → 1,2-Dianteisoheptadecanoyl-sn-glycerol + phosphate in the cytosol. anteisoheptadecanoyl-phosphatidic acid phosphatase (EC 3.1.3.4), no gene assigned.
- 1,2-Dianteisoheptadecanoyl-sn-glycerol + UDPglucose ⇌ H+ + Monoglucosyl-1,2 dianteisoheptadecanoylglycerol + UDP in the cytosol. anteisoheptadecanoyl-UDP-glucosyltransferase (monoglucosyl), no gene assigned.
- Monoglucosyl-1,2 dianteisoheptadecanoylglycerol + UDPglucose ⇌ Diglucosyl-1,2 dianteisoheptadecanoylglycerol + H+ + UDP in the cytosol. anteisoheptadecanoyl-UDP-glucosyltransferase (diglucosyl), no gene assigned.
- 1,2-Dianteisoheptadecanoyl-sn-glycerol + ATP → ADP + H+ + 1,2-dianteisoheptadecanoyl-sn-glycerol 3-phosphate (14-methyl-hexadecanoyl, anteiso-C17) in the cytosol. anteisoheptadecanoyl-Diacylglycerol kinase (EC 2.7.1.107), encoded by WP_000177414.1 or WP_000744293.1 or WP_000833762.1 or GBS1014_RS02755.
- Glycerol 3-phosphate + H+ + fa1coa,Iso-C14:0 CoA Isotetradecanoyl-CoA → 1-isotetradecanoyl-sn-glycerol 3-phosphate (12-methyl-tridecanoyl, iso-C14) + CoA in the cytosol. isotetradecanoyl-glycerol-3-phosphate O-acyltransferase (EC 2.3.1.15), encoded by WP_001870900.1 or (GBS1014_RS04105 and GBS1014_RS09180).
- 1-isotetradecanoyl-sn-glycerol 3-phosphate (12-methyl-tridecanoyl, iso-C14) + fa1coa,Iso-C14:0 CoA Isotetradecanoyl-CoA → CoA + H+ + 1,2-diisotetradecanoyl-sn-glycerol 3-phosphate (12-methyl-tridecanoyl, iso-C14) in the cytosol. isotetradecanoyl-1-acylglycerol-3-phosphate O-acyltransferase (EC 2.3.1.51), encoded by GBS1014_RS05720.
- CTP + H+ + 1,2-diisotetradecanoyl-sn-glycerol 3-phosphate (12-methyl-tridecanoyl, iso-C14) → CDP-1,2-diisotetradecanoylglycerol (12-methyl-tridecanoyl, iso-C14) + Diphosphate in the cytosol. isotetradecanoyl-phosphatidate cytidylyltransferase (EC 2.7.7.41), encoded by WP_000664683.1 or GBS1014_RS01185.
- CDP-1,2-diisotetradecanoylglycerol (12-methyl-tridecanoyl, iso-C14) + Glycerol 3-phosphate → CMP + H+ + Phosphatidylglycerophosphate (12-methyltridecanoyl, iso-C14) in the cytosol. isotetradecanoyl-CDPdiacylglycerolsn-glycerol-3-phosphate 3-phosphatidyltransferase (EC 2.7.8.5), encoded by GBS1014_RS00120 or WP_000239224.1.
- Glycerol 3-phosphate + H+ + fa3coa,Iso-C15:0 CoA Isopentadecanoyl-CoA → 1-isopentadecanoyl-sn-glycerol 3-phosphate (13-methyl-tetradecanoyl, iso-C15) + CoA in the cytosol. isopentadecanoyl-glycerol-3-phosphate O-acyltransferase (EC 2.3.1.15), encoded by WP_001870900.1 or (GBS1014_RS09180 and GBS1014_RS04105).
- 1-isopentadecanoyl-sn-glycerol 3-phosphate (13-methyl-tetradecanoyl, iso-C15) + fa3coa,Iso-C15:0 CoA Isopentadecanoyl-CoA → CoA + H+ + 1,2-diisopentadecanoyl-sn-glycerol 3-phosphate (13-methyl-tetradecanoyl, iso-C15) in the cytosol. isopentadecanoyl-1-acylglycerol-3-phosphate O-acyltransferase (EC 2.3.1.51), encoded by GBS1014_RS05720.
- CTP + H+ + 1,2-diisopentadecanoyl-sn-glycerol 3-phosphate (13-methyl-tetradecanoyl, iso-C15) → CDP-1,2-diisopentadecanoylglycerol (13-methyl-tetradecanoyl, iso-C15) + Diphosphate in the cytosol. isopentadecanoyl-phosphatidate cytidylyltransferase (EC 2.7.7.41), encoded by GBS1014_RS01185 or WP_000664683.1.
- CDP-1,2-diisopentadecanoylglycerol (13-methyl-tetradecanoyl, iso-C15) + Glycerol 3-phosphate → CMP + H+ + Phosphatidylglycerophosphate (13-methyltetradecanoyl, iso-C15) in the cytosol. isopentadecanoyl-CDPdiacylglycerolsn-glycerol-3-phosphate 3-phosphatidyltransferase (EC 2.7.8.5), encoded by GBS1014_RS00120 or WP_000239224.1.
- Glycerol 3-phosphate + H+ + fa6coa,Iso-C16:0 CoA Isohexadecanoyl-CoA → 1-isohexadecanoyl-sn-glycerol 3-phosphate (14-methyl-pentadecanoyl, iso-C16) + CoA in the cytosol. isohexadecanoyl-glycerol-3-phosphate O-acyltransferase (EC 2.3.1.15), encoded by WP_001870900.1 or (GBS1014_RS04105 and GBS1014_RS09180).
- 1-isohexadecanoyl-sn-glycerol 3-phosphate (14-methyl-pentadecanoyl, iso-C16) + fa6coa,Iso-C16:0 CoA Isohexadecanoyl-CoA → CoA + H+ + 1,2-diisohexadecanoyl-sn-glycerol 3-phosphate (14-methyl-pentadecanoyl, iso-C16) in the cytosol. isohexadecanoyl-1-acylglycerol-3-phosphate O-acyltransferase (EC 2.3.1.51), encoded by GBS1014_RS05720.
- CTP + H+ + 1,2-diisohexadecanoyl-sn-glycerol 3-phosphate (14-methyl-pentadecanoyl, iso-C16) → CDP-1,2-diisohexadecanoylglycerol (14-methyl-pentadecanoyl, iso-C16) + Diphosphate in the cytosol. isohexadecanoyl-phosphatidate cytidylyltransferase (EC 2.7.7.41), encoded by WP_000664683.1 or GBS1014_RS01185.
- CDP-1,2-diisohexadecanoylglycerol (14-methyl-pentadecanoyl, iso-C16) + Glycerol 3-phosphate → CMP + H+ + Phosphatidylglycerophosphate (14-methylpentadecanoyl, iso-C16) in the cytosol. isohexadecanoyl-CDPdiacylglycerolsn-glycerol-3-phosphate 3-phosphatidyltransferase (EC 2.7.8.5), encoded by GBS1014_RS00120 or WP_000239224.1.
- Glycerol 3-phosphate + fa11coa, Iso-C17:0 CoA Isoheptadecanoyl-CoA → 1-isoheptadecanoyl-sn-glycerol 3-phosphate (15-methyl-hexadecanoyl, iso-C17) + CoA in the cytosol. isoheptadecanoyl-glycerol-3-phosphate O-acyltransferase (EC 2.3.1.15), encoded by WP_001870900.1 or (GBS1014_RS09180 and GBS1014_RS04105).
- 1-isoheptadecanoyl-sn-glycerol 3-phosphate (15-methyl-hexadecanoyl, iso-C17) + fa11coa, Iso-C17:0 CoA Isoheptadecanoyl-CoA → CoA + 1,2-diisoheptadecanoyl-sn-glycerol 3-phosphate (15-methyl-hexadecanoyl, iso-C17) in the cytosol. isoheptadecanoyl-1-acylglycerol-3-phosphate O-acyltransferase (EC 2.3.1.51), encoded by GBS1014_RS05720.
- CTP + H+ + 1,2-diisoheptadecanoyl-sn-glycerol 3-phosphate (15-methyl-hexadecanoyl, iso-C17) → CDP-1,2-diisoheptadecanoylglycerol (15-methyl-hexadecanoyl, iso-C17) + Diphosphate in the cytosol. isoheptadecanoyl-phosphatidate cytidylyltransferase (EC 2.7.7.41), encoded by GBS1014_RS01185 or WP_000664683.1.
- CDP-1,2-diisoheptadecanoylglycerol (15-methyl-hexadecanoyl, iso-C17) + Glycerol 3-phosphate → CMP + H+ + Phosphatidylglycerophosphate (15-methyl-hexadecanoyl, iso-C17) in the cytosol. isoheptadecanoyl-CDPdiacylglycerolsn-glycerol-3-phosphate 3-phosphatidyltransferase (EC 2.7.8.5), encoded by GBS1014_RS00120 or WP_000239224.1.
- H2O + Phosphatidylglycerophosphate (15-methyl-hexadecanoyl, iso-C17) → Phosphatidylglycerol (15-methyl-hexadecanoyl, iso-C17) + phosphate in the cytosol. isoheptadecanoyl-Phosphatidylglycerophosphate phosphohydrolase (EC 3.1.3.27), no gene assigned.
- CDP-1,2-diisoheptadecanoylglycerol (15-methyl-hexadecanoyl, iso-C17) + L-serine → CMP + H+ + Phosphatidylserine (15-methyl-hexadecanoyl, iso-C17) in the cytosol. isoheptadecanoyl-CDPdiacylglycerol-serine O-phosphatidyltransferase (EC 2.7.8.8), no gene assigned.
- H+ + Phosphatidylserine (15-methyl-hexadecanoyl, iso-C17) → CO2 + Phosphatidylethanolamine (15-methyl-hexadecanoyl, iso-C17) in the cytosol. isoheptadecanoyl-phosphatidylserine decarboxylase (EC 4.1.1.65), no gene assigned.
- H2O + 1,2-diisoheptadecanoyl-sn-glycerol 3-phosphate (15-methyl-hexadecanoyl, iso-C17) → 1,2-Diisoheptadecanoyl-sn-glycerol + phosphate in the cytosol. isoheptadecanoyl-phosphatidic acid phosphatase (EC 3.1.3.4), no gene assigned.
- 1,2-Diisoheptadecanoyl-sn-glycerol + ATP → ADP + H+ + 1,2-diisoheptadecanoyl-sn-glycerol 3-phosphate (15-methyl-hexadecanoyl, iso-C17) in the cytosol. isoheptadecanoyl-Diacylglycerol kinase (EC 2.7.1.107), encoded by WP_000833762.1 or GBS1014_RS02755 or WP_000177414.1 or WP_000744293.1.
- CTP + Glycerol 3-phosphate + H+ → CDPglycerol + Diphosphate in the cytosol. glycerol-3-phosphate cytidylyltransferase (EC 2.7.7.39), no gene assigned.
- Glycerol 3-phosphate + NAD+ ⇌ Dihydroxyacetone phosphate + H+ + NADH in the cytosol. Glycerol-3-Phosphate Dehydrogenase (NAD) (EC 1.1.1.94), encoded by GBS1014_RS07320 or GBS1014_RS07320.
- Dihydroxyacetone phosphate + H2O → glycerone + phosphate in the cytosol. Alkaline Phosphatase (EC 3.1.3.1), encoded by WP_000721267.1.
- Glycerol 3-phosphate + NADP+ → Dihydroxyacetone phosphate + H+ + NADPH in the cytosol. glycerol-3-phosphate dehydrogenase (NADP) (EC 1.1.1.94), encoded by GBS1014_RS07320 or GBS1014_RS07320.
- Glycerol 3-phosphate + O2 → Dihydroxyacetone phosphate + Hydrogen peroxide in the cytosol. glycerol 3 phosphate oxidase (EC 1.1.3.21), encoded by glpO [WP_000396084.1] or GBS1014_RS07960.
- CDP-1,2-dioctadecanoylglycerol + L-serine → CMP + H+ + phosphatidylserine (dioctadecanoyl, n-C18:0) in the cytosol. Phosphatidylserine syntase (n-C18:0) (EC 2.7.8.8), no gene assigned.
- H+ + phosphatidylserine (dioctadecanoyl, n-C18:0) → CO2 + phosphatidylethanolamine (dioctadecanoyl, n-C18:0) in the cytosol. Phosphatidylserine decarboxylase (n-C18:0) (EC 4.1.1.65), no gene assigned.
- CTP + D-Fructose 6-phosphate ⇌ CDP + D-Fructose 1,6-bisphosphate + H+ in the cytosol. CTP:D-fructose-6-phosphate 1-phosphotransferase, encoded by GBS1014_RS01315.
- 1,2-Diacyl-sn-glycerol (didodecanoyl, n-C12:0) + ATP → ADP + H+ + 1,2-didodecanoyl-sn-glycerol 3-phosphate in the cytosol. diacylglycerol kinase (n-C12:0) (EC 2.7.1.107), encoded by WP_000744293.1 or WP_000177414.1 or GBS1014_RS02755 or WP_000833762.1.
- 1,2-Diacyl-sn-glycerol (ditetradecanoyl, n-C14:0) + ATP → ADP + H+ + 1,2-ditetradecanoyl-sn-glycerol 3-phosphate in the cytosol. diacylglycerol kinase (n-C14:0) (EC 2.7.1.107), encoded by WP_000177414.1 or WP_000744293.1 or WP_000833762.1 or GBS1014_RS02755.
- 1,2-Diacyl-sn-glycerol (ditetradec-7-enoyl, n-C14:1) + ATP → ADP + H+ + 1,2-ditetradec-7-enoyl-sn-glycerol 3-phosphate in the cytosol. diacylglycerol kinase (n-C14:1) (EC 2.7.1.107), encoded by WP_000833762.1 or GBS1014_RS02755 or WP_000177414.1 or WP_000744293.1.
- 1,2-Diacyl-sn-glycerol (dihexadecanoyl, n-C16:0) + ATP → ADP + H+ + 1,2-dihexadecanoyl-sn-glycerol 3-phosphate in the cytosol. diacylglycerol kinase (n-C16:0) (EC 2.7.1.107), encoded by WP_000177414.1 or WP_000744293.1 or WP_000833762.1 or GBS1014_RS02755.
- 1,2-Diacyl-sn-glycerol (dihexadec-9-enoyl, n-C16:1) + ATP → ADP + H+ + 1,2-dihexadec-9-enoyl-sn-glycerol 3-phosphate in the cytosol. diacylglycerol kinase (n-C16:1) (EC 2.7.1.107), encoded by GBS1014_RS02755 or WP_000833762.1 or WP_000744293.1 or WP_000177414.1.
- 1,2-Diacyl-sn-glycerol (dioctadec-11-enoyl, n-C18:1) + ATP → ADP + H+ + 1,2-dioctadec-11-enoyl-sn-glycerol 3-phosphate in the cytosol. diacylglycerol kinase (n-C18:1) (EC 2.7.1.107), encoded by WP_000177414.1 or WP_000744293.1 or GBS1014_RS02755 or WP_000833762.1.
- (2-Aminoethyl)phosphonate + CTP + H+ → CMP-2-aminoethylphosphonate + Diphosphate in the cytosol. Ethanolamine-Phosphate Cytidylyltransferase (EC 2.7.7.14), encoded by GBS1014_RS02050.
- sn-Glycero-3-phosphocholine + H2O → Choline + Glycerol 3-phosphate + H+ in the cytosol. Glycerophosphodiester Phosphodiesterase (Glycerophosphocholine) (EC 3.1.4.2, 3.1.4.46), encoded by WP_001878659.1 or GBS1014_RS03785.
- Choline + NADP+ ⇌ betaine aldehyde + H+ + NADPH in the cytosol. Choline dehydrogenase (NADP), encoded by QOR44_RS07990 [WP_001200719.1] or GBS1014_RS09020 or GBS1014_RS09025.
- ATP + Choline → ADP + choline phosphate(1-) + H+ in the cytosol. Choline Kinase (EC 2.7.1.32), encoded by GBS1014_RS03570 or WP_000659719.1.
- sn-Glycero-3-phosphoethanolamine + H2O → Ethanolamine + Glycerol 3-phosphate + H+ in the cytosol. Glycerophosphodiester phosphodiesterase (Glycerophosphoethanolamine) (EC 3.1.4.46), encoded by WP_001878659.1 or GBS1014_RS03785.
- Glycerophosphoglycerol + H2O → Glycerol 3-phosphate + Glycerol + H+ in the cytosol. Glycerophosphodiester phosphodiesterase (Glycerophosphoglycerol) (EC 3.1.4.46), encoded by GBS1014_RS03785 or WP_001878659.1.
- 1,2-Dianteisopentadecanoyl-sn-glycerol + ATP → ADP + H+ + 1,2-dianteisopentadecanoyl-sn-glycerol 3-phosphate (12-methyl-tetradecanoyl, anteiso-C15) in the cytosol. anteisopentadecanoyl-Diacylglycerol kinase (EC 2.7.1.107), encoded by WP_000833762.1 or GBS1014_RS02755 or WP_000744293.1 or WP_000177414.1.
- 1,2-Diisohexadecanoyl-sn-glycerol + ATP → ADP + H+ + 1,2-diisohexadecanoyl-sn-glycerol 3-phosphate (14-methyl-pentadecanoyl, iso-C16) in the cytosol. isohexadecanoyl-Diacylglycerol kinase (EC 2.7.1.107), encoded by GBS1014_RS02755 or WP_000833762.1 or WP_000744293.1 or WP_000177414.1.
- 1,2-Diisopentadecanoyl-sn-glycerol + ATP → ADP + H+ + 1,2-diisopentadecanoyl-sn-glycerol 3-phosphate (13-methyl-tetradecanoyl, iso-C15) in the cytosol. isopentadecanoyl-Diacylglycerol kinase (EC 2.7.1.107), encoded by WP_000833762.1 or GBS1014_RS02755 or WP_000177414.1 or WP_000744293.1.
- 1,2-Diisotetradecanoyl-sn-glycerol + ATP → ADP + H+ + 1,2-diisotetradecanoyl-sn-glycerol 3-phosphate (12-methyl-tridecanoyl, iso-C14) in the cytosol. isotetradecanoyl-Diacylglycerol kinase (EC 2.7.1.107), encoded by GBS1014_RS02755 or WP_000833762.1 or WP_000177414.1 or WP_000744293.1.
- 2-Acyl-Sn-Glycero-3-Phosphocholine ⇌ lysophosphatidylcholine in the cytosol. Lysolecithin 2,3-acylmutase, encoded by GBS1014_RS05215 or glmM [WP_000521427.1].
- N-methylethanolaminium phosphate(1-) + CTP + H+ ⇌ CDP-N-methylethanolamine + Diphosphate in the cytosol. CTP:N-methylethanolamine-phosphate cytidylyltransferase, encoded by GBS1014_RS03105 or WP_001865311.1.
- CTP + O-phosphonatoethanaminium(1-) + H+ → CDP-ethanolamine(1-) + Diphosphate in the cytosol. Phosphoethanolamine Cytidyltransferase (EC 2.7.7.14), encoded by GBS1014_RS02050.
- 1-alkyl 2-acylglycerol + CDP-ethanolamine(1-) + H+ → 1-alkyl 2-acylglycerol 3-phosphoethanolamine + CMP + H2O in the cytosol. Alkyl Acylglycerol Phosphoethanolamine Transferase, encoded by WP_000480021.1 or GBS1014_RS07890.